Glycine, serine and threonine metabolism - atc
KEGG pathway atc00260
Organism: atc
The steps and any description are KEGG's general ones. This genome's genes are matched to them by orthology.
Only part of this genome's gene assignments is listed here.
Class: Metabolism > Amino acid metabolism

Serine is derived from 3-phospho-D-glycerate, an intermediate of glycolysis, and glycine is derived from serine. Threonine is an essential amino acid, which animals cannot synthesize. In bacteria and plants, threonine is derived from aspartate.

Reactions:
  Glycine <=> L-Serine. 5,10-Methylenetetrahydrofolate + Glycine + H2O <=> Tetrahydrofolate + L-Serine (R00945, EC 2.1.2.1). Catalysed by glycine hydroxymethyltransferase: AGR_C_2156, AGR_L_1099.
  Dihydrolipoylprotein => Lipoylprotein. Dihydrolipoylprotein + NAD+ <=> Lipoylprotein + NADH + H+ (R03815, EC 1.8.1.4). Catalysed by dihydrolipoyl dehydrogenase: AGR_C_2644, AGR_C_4772.
  D-Glycerate <=> Hydroxypyruvate. D-Glycerate + NAD+ <=> Hydroxypyruvate + NADH + H+ (R01388, EC 1.1.1.81). Catalysed by glyoxylate/hydroxypyruvate reductase: AGR_L_1616, AGR_L_2846, AGR_pAT_311.
  D-Glycerate <=> Hydroxypyruvate. D-Glycerate + NADP+ <=> Hydroxypyruvate + NADPH + H+ (R01392, EC 1.1.1.79, 1.1.1.81). Catalysed by glyoxylate/hydroxypyruvate reductase: AGR_L_1616, AGR_L_2846, AGR_pAT_311.
